blankName (saracardoso/Metabolic_Models): Carnitine shuttle (mitochondrial)
Organism: Homo sapiens
112 reactions and 8 genes.

reaction | equation | compartment | EC | gene rule | PMID
MAR00161 | CoA + O-butanoylcarnitine ⇌ butyryl-CoA + L-carnitine | mitochondria | 2.3.1.7 | CRAT or CPT2 | 12133002, 4475632, 5810070
MAR00160 | L-carnitine [cytosol] + O-butanoylcarnitine [mitochondria] ⇌ L-carnitine [mitochondria] + O-butanoylcarnitine [cytosol] | several | - | SLC25A20 | 14598172, 18406340, 6361812, 8132483, 1735445, 1988962, 2351134, 2355017, 7892212
MAR00162 | L-carnitine [mitochondria] + L-octanoylcarnitine [cytosol] ⇌ L-carnitine [cytosol] + L-octanoylcarnitine [mitochondria] | several | - | SLC25A20 | 14598172, 18406340, 6361812, 8132483, 1735445, 1988962, 2351134, 2355017, 7892212
MAR02596 | L-carnitine [cytosol] + O-propanoylcarnitine [mitochondria] → L-carnitine [mitochondria] + O-propanoylcarnitine [cytosol] | several | - | SLC25A20 or SLC25A29 | 14598172, 18406340, 6361812, 8132483, 1735445, 1988962, 2351134, 2355017, 7892212 Closed in the default model.
MAR00163 | CoA + L-octanoylcarnitine ⇌ L-carnitine + octanoyl-CoA | mitochondria | 2.3.1.137 | CROT | 1735445, 1988962, 2355017, 6361812, 7892212
MAR02592 | L-carnitine [mitochondria] + O-acetylcarnitine [cytosol] → L-carnitine [cytosol] + O-acetylcarnitine [mitochondria] | several | - | SLC25A20 or SLC25A29 | 14598172, 18406340, 6361812, 8132483, 1735445, 1988962, 2351134, 2355017, 7892212 Closed in the default model.
MAR02603 | dodecanoylcarnitine [mitochondria] + L-carnitine [cytosol] ⇌ dodecanoylcarnitine [cytosol] + L-carnitine [mitochondria] | several | - | SLC22A9 or SLC22A1 or SLC25A20 or SLC25A29 or SLC22A4 | -
MAR02593 | CoA + O-acetylcarnitine ⇌ acetyl-CoA + L-carnitine | mitochondria | 2.3.1.7 | CRAT or CPT2 | 14598172, 2351134, 6361812, 8132483
MAR02598 | CoA + O-propanoylcarnitine ⇌ L-carnitine + propanoyl-CoA | mitochondria | 2.3.1.7 | CRAT or CPT2 | 12133002, 4475632, 5810070
MAR02600 | L-carnitine [mitochondria] + malonyl-carnitin [cytosol] → L-carnitine [cytosol] + malonyl-carnitin [mitochondria] | several | - | SLC22A9 or SLC22A1 or SLC25A20 or SLC25A29 or SLC22A4 | 14598172, 18406340, 6361812, 8132483, 1735445, 1988962, 2351134, 2355017, 7892212
MAR02606 | L-carnitine [cytosol] + tridecanoylcarnitine [mitochondria] ⇌ L-carnitine [mitochondria] + tridecanoylcarnitine [cytosol] | several | - | SLC22A9 or SLC22A1 or SLC25A20 or SLC25A29 or SLC22A4 | -
MAR02601 | CoA + malonyl-carnitin ⇌ L-carnitine + malonyl-CoA | mitochondria | 2.3.1.7 | CRAT or CPT2 | 1735445, 1988962, 2355017, 6361812, 7892212
MAR02604 | CoA + dodecanoylcarnitine ⇌ lauroyl-CoA + L-carnitine | mitochondria | 2.3.1.7 | CRAT or CPT2 | -
MAR02607 | CoA + tridecanoylcarnitine ⇌ L-carnitine + tridecanoyl-CoA | mitochondria | 2.3.1.7 | CRAT or CPT2 | -
MAR02609 | L-carnitine [cytosol] + tetradecanoylcarnitine [mitochondria] ⇌ L-carnitine [mitochondria] + tetradecanoylcarnitine [cytosol] | several | - | SLC22A9 or SLC22A1 or SLC25A20 or SLC25A29 or SLC22A4 | -
MAR02610 | CoA + tetradecanoylcarnitine ⇌ L-carnitine + myristoyl-CoA | mitochondria | 2.3.1.7 | CRAT or CPT2 | -
MAR02612 | L-carnitine [cytosol] + tetradecenoylcarnitine(5) [mitochondria] ⇌ L-carnitine [mitochondria] + tetradecenoylcarnitine(5) [cytosol] | several | - | SLC22A9 or SLC22A1 or SLC25A20 or SLC25A29 or SLC22A4 | -
MAR02613 | (9E)-tetradecenoyl-CoA + L-carnitine ⇌ CoA + tetradecenoylcarnitine(5) | mitochondria | 2.3.1.7 | CRAT or CPT2 | -
MAR02616 | L-carnitine [cytosol] + tetradecenoylcarnitine(7) [mitochondria] ⇌ L-carnitine [mitochondria] + tetradecenoylcarnitine(7) [cytosol] | several | - | SLC22A9 or SLC22A1 or SLC25A20 or SLC25A29 or SLC22A4 | -
MAR02618 | (7Z)-tetradecenoyl-CoA + L-carnitine ⇌ CoA + tetradecenoylcarnitine(7) | mitochondria | 2.3.1.7 | CRAT or CPT2 | -
MAR02621 | L-carnitine [cytosol] + tetradecenoylcarnitine(9) [mitochondria] ⇌ L-carnitine [mitochondria] + tetradecenoylcarnitine(9) [cytosol] | several | - | SLC22A9 or SLC22A1 or SLC25A20 or SLC25A29 or SLC22A4 | -
MAR02622 | 5-tetradecenoyl-CoA + L-carnitine ⇌ CoA + tetradecenoylcarnitine(9) | mitochondria | 2.3.1.7 | CRAT or CPT2 | -
MAR02625 | CoA + pentadecanoylcarnitine ⇌ L-carnitine + pentadecanoyl-CoA | mitochondria | 2.3.1.7 | CRAT or CPT2 | -
MAR02630 | CoA + L-palmitoylcarnitine ⇌ L-carnitine + palmitoyl-CoA | mitochondria | 2.3.1.7 | CRAT or CPT2 | 1735445, 1988962, 2355017, 6361812, 7892212, 7711730
MAR02635 | 7-hexadecenoyl-CoA + L-carnitine ⇌ CoA + hexadecenoylcarnitine(9) | mitochondria | 2.3.1.7 | CRAT or CPT2 | -
MAR02634 | hexadecenoylcarnitine(9) [mitochondria] + L-carnitine [cytosol] → hexadecenoylcarnitine(9) [cytosol] + L-carnitine [mitochondria] | several | - | SLC22A9 or SLC22A1 or SLC25A20 or SLC25A29 or SLC22A4 | - Closed in the default model.
MAR02640 | CoA + palmitoleoyl-carnitine ⇌ L-carnitine + palmitoleoyl-CoA | mitochondria | 2.3.1.7 | CRAT or CPT2 | 1735445, 1988962, 2355017, 6361812, 7892212
MAR02646 | CoA + heptadecanoylcarnitine ⇌ heptadecanoyl-CoA + L-carnitine | mitochondria | 2.3.1.7 | CRAT or CPT2 | -
MAR02649 | heptadecenoylcarnitine(7) [mitochondria] + L-carnitine [cytosol] ⇌ heptadecenoylcarnitine(7) [cytosol] + L-carnitine [mitochondria] | several | - | SLC22A9 or SLC22A1 or SLC25A20 or SLC25A29 or SLC22A4 | -
MAR02650 | (10Z)-heptadecenoyl-CoA + L-carnitine ⇌ CoA + heptadecenoylcarnitine(7) | mitochondria | 2.3.1.7 | CRAT or CPT2 | -
MAR02652 | heptadecenoylcarnitine(8) [mitochondria] + L-carnitine [cytosol] ⇌ heptadecenoylcarnitine(8) [cytosol] + L-carnitine [mitochondria] | several | - | SLC22A9 or SLC22A1 or SLC25A20 or SLC25A29 or SLC22A4 | -
MAR02653 | 9-heptadecenoyl-CoA + L-carnitine ⇌ CoA + heptadecenoylcarnitine(8) | mitochondria | 2.3.1.7 | CRAT or CPT2 | -
MAR02656 | CoA + stearoylcarnitine ⇌ L-carnitine + stearoyl-CoA | mitochondria | 2.3.1.7 | CRAT or CPT2 | -
MAR02659 | (13Z)-octadecenoyl-CoA + L-carnitine ⇌ CoA + octadecenoylcarnitine(5) | mitochondria | 2.3.1.7 | CRAT or CPT2 | -
MAR02658 | L-carnitine [cytosol] + octadecenoylcarnitine(5) [mitochondria] → L-carnitine [mitochondria] + octadecenoylcarnitine(5) [cytosol] | several | - | SLC22A9 or SLC22A1 or SLC25A20 or SLC25A29 or SLC22A4 | - Closed in the default model.
MAR02661 | L-carnitine [cytosol] + octadecenoylcarnitine(7) [mitochondria] ⇌ L-carnitine [mitochondria] + octadecenoylcarnitine(7) [cytosol] | several | - | SLC22A9 or SLC22A1 or SLC25A20 or SLC25A29 or SLC22A4 | -
MAR02662 | CoA + octadecenoylcarnitine(7) ⇌ cis-vaccenoyl-CoA + L-carnitine | mitochondria | 2.3.1.7 | CRAT or CPT2 | -
MAR02664 | L-carnitine [cytosol] + L-oleoylcarnitine [mitochondria] ⇌ L-carnitine [mitochondria] + L-oleoylcarnitine [cytosol] | several | - | SLC22A9 or SLC22A1 or SLC25A20 or SLC25A29 or SLC22A4 | 14598172, 18406340, 6361812, 8132483, 1735445, 1988962, 2351134, 2355017, 7892212
MAR02665 | CoA + L-oleoylcarnitine ⇌ L-carnitine + oleoyl-CoA | mitochondria | 2.3.1.7 | CRAT or CPT2 | 1735445, 1988962, 2355017, 6361812, 7892212
MAR02667 | (9E)-octadecenoylcarnitine [cytosol] + L-carnitine [mitochondria] → (9E)-octadecenoylcarnitine [mitochondria] + L-carnitine [cytosol] | several | - | SLC22A9 or SLC22A1 or SLC25A20 or SLC25A29 or SLC22A4 | - Closed in the default model.
MAR02668 | (9E)-octadecenoyl-CoA + L-carnitine ⇌ (9E)-octadecenoylcarnitine + CoA | mitochondria | 2.3.1.7 | CRAT or CPT2 | -
MAR02624 | L-carnitine [cytosol] + pentadecanoylcarnitine [mitochondria] → L-carnitine [mitochondria] + pentadecanoylcarnitine [cytosol] | several | - | SLC22A9 or SLC22A1 or SLC25A20 or SLC25A29 or SLC22A4 | - Closed in the default model.
MAR02670 | L-carnitine [cytosol] + octadecenoylcarnitine(11) [mitochondria] ⇌ L-carnitine [mitochondria] + octadecenoylcarnitine(11) [cytosol] | several | - | SLC22A9 or SLC22A1 or SLC25A20 or SLC25A29 or SLC22A4 | -
MAR02671 | (7Z)-octadecenoyl-CoA + L-carnitine ⇌ CoA + octadecenoylcarnitine(11) | mitochondria | 2.3.1.7 | CRAT or CPT2 | -
MAR02673 | (6Z,9Z)-octadecadienoylcarnitine [cytosol] + L-carnitine [mitochondria] → (6Z,9Z)-octadecadienoylcarnitine [mitochondria] + L-carnitine [cytosol] | several | - | SLC22A9 or SLC22A1 or SLC25A20 or SLC25A29 or SLC22A4 | - Closed in the default model.
MAR02674 | (6Z,9Z)-octadecadienoyl-CoA + L-carnitine ⇌ (6Z,9Z)-octadecadienoylcarnitine + CoA | mitochondria | 2.3.1.7 | CRAT or CPT2 | -
MAR02629 | L-carnitine [cytosol] + L-palmitoylcarnitine [mitochondria] → L-carnitine [mitochondria] + L-palmitoylcarnitine [cytosol] | several | - | SLC22A9 or SLC22A1 or SLC25A20 or SLC25A29 or SLC22A4 | 14598172, 18406340, 6361812, 8132483, 1735445, 1988962, 2351134, 2355017, 7892212, 9399886 Closed in the default model.
MAR02676 | L-carnitine [cytosol] + nonadecanoylcarnitine [mitochondria] ⇌ L-carnitine [mitochondria] + nonadecanoylcarnitine [cytosol] | several | - | SLC22A9 or SLC22A1 or SLC25A20 or SLC25A29 or SLC22A4 | -
MAR02677 | CoA + nonadecanoylcarnitine ⇌ L-carnitine + nonadecanoyl-CoA | mitochondria | 2.3.1.7 | CRAT or CPT2 | -
MAR02680 | CoA + eicosanoylcarnitine ⇌ eicosanoyl-CoA + L-carnitine | mitochondria | 2.3.1.7 | CRAT or CPT2 | -
MAR02682 | eicosenoylcarnitine(7) [mitochondria] + L-carnitine [cytosol] ⇌ eicosenoylcarnitine(7) [cytosol] + L-carnitine [mitochondria] | several | - | SLC22A9 or SLC22A1 or SLC25A20 or SLC25A29 or SLC22A4 | -
MAR02683 | (13Z)-eicosenoyl-CoA + L-carnitine ⇌ CoA + eicosenoylcarnitine(7) | mitochondria | 2.3.1.7 | CRAT or CPT2 | -
MAR02685 | eicosenoylcarnitine(9) [mitochondria] + L-carnitine [cytosol] ⇌ eicosenoylcarnitine(9) [cytosol] + L-carnitine [mitochondria] | several | - | SLC22A9 or SLC22A1 or SLC25A20 or SLC25A29 or SLC22A4 | -
MAR02686 | (11Z)-eicosenoyl-CoA + L-carnitine ⇌ CoA + eicosenoylcarnitine(9) | mitochondria | 2.3.1.7 | CRAT or CPT2 | -
MAR02688 | eicosenoylcarnitine(11) [mitochondria] + L-carnitine [cytosol] ⇌ eicosenoylcarnitine(11) [cytosol] + L-carnitine [mitochondria] | several | - | SLC22A9 or SLC22A1 or SLC25A20 or SLC25A29 or SLC22A4 | -
MAR02689 | 9-eicosenoyl-CoA + L-carnitine ⇌ CoA + eicosenoylcarnitine(11) | mitochondria | 2.3.1.7 | CRAT or CPT2 | -
MAR02691 | (8Z,11Z)-eicosadienoylcarnitine [cytosol] + L-carnitine [mitochondria] ⇌ (8Z,11Z)-eicosadienoylcarnitine [mitochondria] + L-carnitine [cytosol] | several | - | SLC22A9 or SLC22A1 or SLC25A20 or SLC25A29 or SLC22A4 | -
MAR02692 | (8Z,11Z)-eicosadienoyl-CoA + L-carnitine ⇌ (8Z,11Z)-eicosadienoylcarnitine + CoA | mitochondria | 2.3.1.7 | CRAT or CPT2 | -
MAR02638 | L-carnitine [cytosol] + palmitoleoyl-carnitine [mitochondria] → L-carnitine [mitochondria] + palmitoleoyl-carnitine [cytosol] | several | - | SLC22A9 or SLC22A1 or SLC25A20 or SLC25A29 or SLC22A4 | 14598172, 18406340, 6361812, 8132483, 1735445, 1988962, 2351134, 2355017, 7892212 Closed in the default model.
MAR02695 | (5Z,8Z,11Z)-eicosatrienoylcarnitine [cytosol] + L-carnitine [mitochondria] ⇌ (5Z,8Z,11Z)-eicosatrienoylcarnitine [mitochondria] + L-carnitine [cytosol] | several | - | SLC22A9 or SLC22A1 or SLC25A20 or SLC25A29 or SLC22A4 | -
MAR02697 | (5Z,8Z,11Z)-eicosatrienoyl-CoA + L-carnitine ⇌ (5Z,8Z,11Z)-eicosatrienoylcarnitine + CoA | mitochondria | 2.3.1.7 | CRAT or CPT2 | -
MAR02644 | heptadecanoylcarnitine [mitochondria] + L-carnitine [cytosol] → heptadecanoylcarnitine [cytosol] + L-carnitine [mitochondria] | several | - | SLC22A9 or SLC22A1 or SLC25A20 or SLC25A29 or SLC22A4 | - Closed in the default model.
MAR02700 | heneicosanoylcarnitine [mitochondria] + L-carnitine [cytosol] ⇌ heneicosanoylcarnitine [cytosol] + L-carnitine [mitochondria] | several | - | SLC22A9 or SLC22A1 or SLC25A20 or SLC25A29 or SLC22A4 | -
MAR02701 | CoA + heneicosanoylcarnitine ⇌ heneicosanoyl-CoA + L-carnitine | mitochondria | 2.3.1.7 | CRAT or CPT2 | -
MAR02703 | docosanoylcarnitine [mitochondria] + L-carnitine [cytosol] ⇌ docosanoylcarnitine [cytosol] + L-carnitine [mitochondria] | several | - | SLC22A9 or SLC22A1 or SLC25A20 or SLC25A29 or SLC22A4 | -
MAR02704 | CoA + docosanoylcarnitine ⇌ docosanoyl-CoA + L-carnitine | mitochondria | 2.3.1.7 | CRAT or CPT2 | -
MAR02706 | docosenoylcarnitine [mitochondria] + L-carnitine [cytosol] ⇌ docosenoylcarnitine [cytosol] + L-carnitine [mitochondria] | several | - | SLC22A9 or SLC22A1 or SLC25A20 or SLC25A29 or SLC22A4 | -
MAR02707 | (13Z)-docosenoyl-CoA + L-carnitine ⇌ CoA + docosenoylcarnitine | mitochondria | 2.3.1.7 | CRAT or CPT2 | -
MAR02709 | docosenoylcarnitine(11) [mitochondria] + L-carnitine [cytosol] ⇌ docosenoylcarnitine(11) [cytosol] + L-carnitine [mitochondria] | several | - | SLC22A9 or SLC22A1 or SLC25A20 or SLC25A29 or SLC22A4 | -
MAR02710 | (11Z)-docosenoyl-CoA + L-carnitine ⇌ CoA + docosenoylcarnitine(11) | mitochondria | 2.3.1.7 | CRAT or CPT2 | -
MAR02712 | L-carnitine [cytosol] + octadecatrienoylcarnitine [mitochondria] ⇌ L-carnitine [mitochondria] + octadecatrienoylcarnitine [cytosol] | several | - | SLC22A9 or SLC22A1 or SLC25A20 or SLC25A29 or SLC22A4 | -
MAR02713 | CoA + octadecatrienoylcarnitine ⇌ L-carnitine + linolenoyl-CoA | mitochondria | 2.3.1.7 | CRAT or CPT2 | -
MAR02715 | (6Z,9Z,12Z,15Z)-octadecatetraenoylcarnitine [cytosol] + L-carnitine [mitochondria] ⇌ (6Z,9Z,12Z,15Z)-octadecatetraenoylcarnitine [mitochondria] + L-carnitine [cytosol] | several | - | SLC22A9 or SLC22A1 or SLC25A20 or SLC25A29 or SLC22A4 | -
MAR02716 | (6Z,9Z,12Z,15Z)-octadecatetraenoyl-CoA + L-carnitine ⇌ (6Z,9Z,12Z,15Z)-octadecatetraenoylcarnitine + CoA | mitochondria | 2.3.1.7 | CRAT or CPT2 | -
MAR02655 | L-carnitine [cytosol] + stearoylcarnitine [mitochondria] → L-carnitine [mitochondria] + stearoylcarnitine [cytosol] | several | - | SLC22A9 or SLC22A1 or SLC25A20 or SLC25A29 or SLC22A4 | - Closed in the default model.
MAR02718 | (8Z,11Z,14Z,17Z)-eicosatetraenoylcarnitine [cytosol] + L-carnitine [mitochondria] → (8Z,11Z,14Z,17Z)-eicosatetraenoylcarnitine [mitochondria] + L-carnitine [cytosol] | several | - | SLC22A9 or SLC22A1 or SLC25A20 or SLC25A29 or SLC22A4 | - Closed in the default model.
MAR02719 | (8Z,11Z,14Z,17Z)-eicosatetraenoyl-CoA + L-carnitine ⇌ (8Z,11Z,14Z,17Z)-eicosatetraenoylcarnitine + CoA | mitochondria | 2.3.1.7 | CRAT or CPT2 | -
MAR02679 | eicosanoylcarnitine [mitochondria] + L-carnitine [cytosol] → eicosanoylcarnitine [cytosol] + L-carnitine [mitochondria] | several | - | SLC22A9 or SLC22A1 or SLC25A20 or SLC25A29 or SLC22A4 | - Closed in the default model.
MAR02722 | (5Z,8Z,11Z,14Z,17Z)-eicosapentaenoylcarnitine [cytosol] + L-carnitine [mitochondria] → (5Z,8Z,11Z,14Z,17Z)-eicosapentaenoylcarnitine [mitochondria] + L-carnitine [cytosol] | several | - | SLC22A9 or SLC22A1 or SLC25A20 or SLC25A29 or SLC22A4 | - Closed in the default model.
MAR02724 | (5Z,8Z,11Z,14Z,17Z)-eicosapentaenoyl-CoA + L-carnitine ⇌ (5Z,8Z,11Z,14Z,17Z)-eicosapentaenoylcarnitine + CoA | mitochondria | 2.3.1.7 | CRAT or CPT2 | -
MAR02727 | (7Z,10Z,13Z,16Z,19Z)-docosapentaenoylcarnitine [cytosol] + L-carnitine [mitochondria] ⇌ (7Z,10Z,13Z,16Z,19Z)-docosapentaenoylcarnitine [mitochondria] + L-carnitine [cytosol] | several | - | SLC22A9 or SLC22A1 or SLC25A20 or SLC25A29 or SLC22A4 | -
MAR02729 | (7Z,10Z,13Z,16Z,19Z)-docosapentaenoyl-CoA + L-carnitine ⇌ (7Z,10Z,13Z,16Z,19Z)-docosapentaenoylcarnitine + CoA | mitochondria | 2.3.1.7 | CRAT or CPT2 | -
MAR02731 | docosahexaenoylcarnitine [mitochondria] + L-carnitine [cytosol] → docosahexaenoylcarnitine [cytosol] + L-carnitine [mitochondria] | several | - | SLC22A9 or SLC22A1 or SLC25A20 or SLC25A29 or SLC22A4 | - Closed in the default model.
MAR02732 | (4Z,7Z,10Z,13Z,16Z,19Z)-docosahexaenoyl-CoA + L-carnitine ⇌ CoA + docosahexaenoylcarnitine | mitochondria | 2.3.1.7 | CRAT or CPT2 | -
MAR02734 | (11Z,14Z,17Z)-eicosatrienoylcarnitine [cytosol] + L-carnitine [mitochondria] ⇌ (11Z,14Z,17Z)-eicosatrienoylcarnitine [mitochondria] + L-carnitine [cytosol] | several | - | SLC22A9 or SLC22A1 or SLC25A20 or SLC25A29 or SLC22A4 | -
MAR02735 | (11Z,14Z,17Z)-eicosatrienoyl-CoA + L-carnitine ⇌ (11Z,14Z,17Z)-eicosatrienoylcarnitine + CoA | mitochondria | 2.3.1.7 | CRAT or CPT2 | -
MAR02737 | 13,16,19-docosatrienoylcarnitine [cytosol] + L-carnitine [mitochondria] ⇌ 13,16,19-docosatrienoylcarnitine [mitochondria] + L-carnitine [cytosol] | several | - | SLC22A9 or SLC22A1 or SLC25A20 or SLC25A29 or SLC22A4 | -
MAR02738 | 13,16,19-docosatrienoyl-CoA + L-carnitine ⇌ 13,16,19-docosatrienoylcarnitine + CoA | mitochondria | 2.3.1.7 | CRAT or CPT2 | -
MAR02740 | 10,13,16,19-docosatetraenoylcarnitine [cytosol] + L-carnitine [mitochondria] ⇌ 10,13,16,19-docosatetraenoylcarnitine [mitochondria] + L-carnitine [cytosol] | several | - | SLC22A9 or SLC22A1 or SLC25A20 or SLC25A29 or SLC22A4 | -
MAR02741 | 10,13,16,19-docosatetraenoyl-CoA + L-carnitine ⇌ 10,13,16,19-docosatetraenoylcarnitine + CoA | mitochondria | 2.3.1.7 | CRAT or CPT2 | -
MAR02744 | L-carnitine [cytosol] + linoleic-carnitine [mitochondria] → L-carnitine [mitochondria] + linoleic-carnitine [cytosol] | several | - | SLC22A9 or SLC22A1 or SLC25A20 or SLC25A29 or SLC22A4 | - Closed in the default model.
MAR02750 | CoA + gamma-linolenoylcarnitine ⇌ gamma-linolenoyl-CoA + L-carnitine | mitochondria | 2.3.1.7 | CRAT or CPT2 | -
MAR02754 | CoA + eicosatrienoylcarnitine ⇌ dihomo-gamma-linolenoyl-CoA + L-carnitine | mitochondria | 2.3.1.7 | CRAT or CPT2 | -
MAR02758 | arachidonyl-carnitine + CoA ⇌ arachidonyl-CoA + L-carnitine | mitochondria | 2.3.1.7 | CRAT or CPT2 | -
MAR02761 | (7Z,10Z,13Z,16Z)-docosatetraenoyl-CoA + L-carnitine ⇌ CoA + ocosatetraenoylcarnitine | mitochondria | 2.3.1.7 | CRAT or CPT2 | -
MAR02760 | L-carnitine [cytosol] + ocosatetraenoylcarnitine [mitochondria] → L-carnitine [mitochondria] + ocosatetraenoylcarnitine [cytosol] | several | - | SLC22A9 or SLC22A1 or SLC25A20 or SLC25A29 or SLC22A4 | - Closed in the default model.
MAR02764 | (4Z,7Z,10Z,13Z,16Z)-docosapentaenoylcarnitine [cytosol] + L-carnitine [mitochondria] → (4Z,7Z,10Z,13Z,16Z)-docosapentaenoylcarnitine [mitochondria] + L-carnitine [cytosol] | several | - | SLC22A9 or SLC22A1 or SLC25A20 or SLC25A29 or SLC22A4 | - Closed in the default model.
MAR02766 | (4Z,7Z,10Z,13Z,16Z)-docosapentaenoyl-CoA + L-carnitine ⇌ (4Z,7Z,10Z,13Z,16Z)-docosapentaenoylcarnitine + CoA | mitochondria | 2.3.1.7 | CRAT or CPT2 | -
MAR02748 | gamma-linolenoylcarnitine [mitochondria] + L-carnitine [cytosol] → gamma-linolenoylcarnitine [cytosol] + L-carnitine [mitochondria] | several | - | SLC22A9 or SLC22A1 or SLC25A20 or SLC25A29 or SLC22A4 | - Closed in the default model.
MAR02769 | eicosadienoylcarnitine [mitochondria] + L-carnitine [cytosol] ⇌ eicosadienoylcarnitine [cytosol] + L-carnitine [mitochondria] | several | - | SLC22A9 or SLC22A1 or SLC25A20 or SLC25A29 or SLC22A4 | -
MAR02770 | (11Z,14Z)-eicosadienoyl-CoA + L-carnitine ⇌ CoA + eicosadienoylcarnitine | mitochondria | 2.3.1.7 | CRAT or CPT2 | -
MAR02772 | (13Z,16Z)-docosadienoylcarnitine [cytosol] + L-carnitine [mitochondria] ⇌ (13Z,16Z)-docosadienoylcarnitine [mitochondria] + L-carnitine [cytosol] | several | - | SLC22A9 or SLC22A1 or SLC25A20 or SLC25A29 or SLC22A4 | -
MAR02773 | (13Z,16Z)-docosadienoyl-CoA + L-carnitine ⇌ (13Z,16Z)-docosadienoylcarnitine + CoA + H+ | mitochondria | 2.3.1.7 | CRAT or CPT2 | -
MAR02753 | eicosatrienoylcarnitine [mitochondria] + L-carnitine [cytosol] → eicosatrienoylcarnitine [cytosol] + L-carnitine [mitochondria] | several | - | SLC22A9 or SLC22A1 or SLC25A20 or SLC25A29 or SLC22A4 | - Closed in the default model.
MAR02775 | 10,13,16-docosatrienoylcarnitine [cytosol] + L-carnitine [mitochondria] ⇌ 10,13,16-docosatrienoylcarnitine [mitochondria] + L-carnitine [cytosol] | several | - | SLC22A9 or SLC22A1 or SLC25A20 or SLC25A29 or SLC22A4 | -
MAR02776 | 10,13,16-docosatrienoyl-CoA + L-carnitine ⇌ 10,13,16-docosatrienoylcarnitine + CoA | mitochondria | 2.3.1.7 | CRAT or CPT2 | -
MAR02757 | arachidonyl-carnitine [mitochondria] + L-carnitine [cytosol] → arachidonyl-carnitine [cytosol] + L-carnitine [mitochondria] | several | - | SLC22A9 or SLC22A1 or SLC25A20 or SLC25A29 or SLC22A4 | - Closed in the default model.
MAR03519 | 4(R),8-dimethyl-nonanoyl-CoA + L-carnitine ⇌ 4,8-dimethylnonanoylcarnitine + CoA | mitochondria | - | - | -
MAR03520 | 4,8-dimethylnonanoylcarnitine [cytosol] + L-carnitine [mitochondria] → 4,8-dimethylnonanoylcarnitine [mitochondria] + L-carnitine [cytosol] | several | - | - | - Closed in the default model.
MAR08417 | 2(S),6-dimethyl-heptanoyl-CoA + L-carnitine → 2,6-dimethylheptanoyl-carnitine + CoA | mitochondria | - | - | - Closed in the default model.
MAR08418 | 2,6-dimethylheptanoyl-carnitine [cytosol] + L-carnitine [mitochondria] → 2,6-dimethylheptanoyl-carnitine [mitochondria] + L-carnitine [cytosol] | several | - | - | - Closed in the default model.
MAR02745 | CoA + linoleic-carnitine → L-carnitine + linoleoyl-CoA | mitochondria | 2.3.1.7 | CRAT or CPT2 | -

Genes: SLC25A20, CRAT, CPT2, CROT, SLC25A29, SLC22A9, SLC22A1, SLC22A4